Glutamate metabolism in Enterococcus faecalis TX0630
Subsystem of AGORA2 Enterococcus faecalis TX0630, a genome-scale metabolic model of Enterococcus faecalis TX0630, version 2.01. It holds 9 reactions and 12 genes.

1. D-Glutamate hydro-lyase (cyclizing)
   D-Glutamate <=> 5-Oxo-D-proline + H2O  (cytosol)
   Genes: HMPREF9511_RS14545 or WP_002380300.1

2. glutamate racemase, EC 5.1.1.3
   D-Glutamate <=> L-glutamate  (cytosol)
   Genes: 749508.3.2190.peg

3. L-Alanine Transaminase, EC 2.6.1.2
   2-Oxoglutarate + L-alanine <=> L-glutamate + Pyruvate  (cytosol)
   Genes: 749508.3.1394.peg

4. ATP:L-glutamate 1-phosphotransferase
   ATP + L-glutamate + H+ <=> ADP + L-Glutamyl 1-phosphate  (cytosol)
   Genes: WP_002357094.1 or HMPREF9511_RS18825

5. Glutamine Synthetase, EC 6.3.1.2
   ATP + L-glutamate + Ammonium => ADP + L-glutamine + H+ + phosphate  (cytosol)
   Genes: 749508.3.1522_18.peg

6. L-Glutamate:NADP+ oxidoreductase (transaminating), EC 1.4.1.13
   2 L-glutamate + NADP+ <=> 2-Oxoglutarate + L-glutamine + H+ + NADPH  (cytosol)
   Genes: (HMPREF9511_RS07040 or HMPREF9511_RS07145) and unknown gene

7. glutamate dehydrogenase (NADP), EC 1.4.1.4
   L-glutamate + H2O + NADP+ <=> 2-Oxoglutarate + H+ + NADPH + Ammonium  (cytosol)
   Genes: 749508.3.2145_8.peg

8. glutamate synthase (NADH2), EC 1.4.1.13
   2-Oxoglutarate + L-glutamine + H+ + NADH => 2 L-glutamate + NAD+  (cytosol)
   Genes: 749508.3.575_2.peg or 749508.3.597_2.peg

9. 1-pyrroline-5-carboxylate dehydrogenase, EC 1.5.1.12
   1-Pyrroline-5-carboxylate + 2 H2O + NAD+ => L-glutamate + H+ + NADH  (cytosol)

Genes: 749508.3.1394.peg, WP_002357094.1, HMPREF9511_RS18825, 749508.3.1522_18.peg, 749508.3.2145_8.peg, HMPREF9511_RS14545, WP_002380300.1, HMPREF9511_RS07040, HMPREF9511_RS07145, 749508.3.2190.peg, 749508.3.575_2.peg, 749508.3.597_2.peg